SRR9274838.asm1 (Gibbons-Lab/2021_microbiome_course_data): Threonine and Lysine Metabolism
Organism: an organism or community that the file does not name
16 reactions and 19 genes.
The model file names no subsystems; reactions are grouped by the subsystem or pathway that their identifiers have in BiGG, VMH, KEGG or MetaCyc, so a group may be only a fragment of its pathway.

- Aminoacetone + H+ + NADH ⇌ 1-Aminopropan-2-ol + NAD+ in the cytosol. Aminopropanol dehydrogenase reversible (EC 1.1.1.75, 2.3.1.37), no gene assigned. Rhea 16517, 16518; KEGG R03759; MetaNetX MNXR95894.
- L-Aspartate + ATP ⇌ 4-Phospho-L-aspartate + ADP in the cytosol. Aspartate kinase (EC 2.7.2.4), encoded by k141_0_37 or k141_202_13. Rhea 23776, 23777; KEGG R00480; MetaNetX MNXR96085.
- L-Aspartate 4-semialdehyde + NADP+ + Phosphate ⇌ 4-Phospho-L-aspartate + H+ + NADPH in the cytosol. Aspartate-semialdehyde dehydrogenase (EC 1.2.1.11), encoded by k141_234_10. Rhea 24284, 24285; KEGG R02291; MetaNetX MNXR96039.
- L-Allo-threonine + NADP+ ⇌ L-2-Amino-3-oxobutanoate + H+ + NADPH in the cytosol. L-allo-threonine dehydrogenase (EC 1.1.1.381), encoded by k141_260_18. Rhea 30055, 30056; KEGG R10851; MetaNetX MNXR96121.
- L-Homoserine + NADP+ ⇌ L-Aspartate 4-semialdehyde + H+ + NADPH in the cytosol. Homoserine dehydrogenase (NADPH) (EC 1.1.1.3), encoded by k141_0_37. Rhea 15761, 15762; KEGG R01775; MetaNetX MNXR100734.
- L-Aspartate 4-semialdehyde + Pyruvate → 2,3-Dihydrodipicolinate + 2 H2O + H+ in the cytosol. Dihydrodipicolinate synthase, encoded by k141_68_75. Rhea 14845, 14846; MetaNetX MNXR125801.
- 2,3-Dihydrodipicolinate + H+ + NADPH → NADP+ + 2,3,4,5-Tetrahydrodipicolinate in the cytosol. Dihydrodipicolinate reductase (NADPH) (EC 1.3.1.26), encoded by k141_69_75. MetaNetX MNXR134418.
- H2O + Succinyl-CoA + 2,3,4,5-Tetrahydrodipicolinate → CoA + N-Succinyl-2-L-amino-6-oxoheptanedioate in the cytosol. Tetrahydrodipicolinate succinylase (EC 2.3.1.117), no gene assigned. Rhea 17325, 17326; KEGG R04365; MetaNetX MNXR104806.
- 2-Oxoglutarate + N-Succinyl-LL-2,6-diaminoheptanedioate ⇌ L-Glutamate + N-Succinyl-2-L-amino-6-oxoheptanedioate in the cytosol. Succinyldiaminopimelate transaminase (EC 2.6.1.17), encoded by k141_0_49 or k141_110_23 or k141_234_80 or k141_273_19 or k141_68_13. Rhea 11960, 11961; KEGG R04475; MetaNetX MNXR104301.
- H2O + N-Succinyl-LL-2,6-diaminoheptanedioate → LL-2,6-Diaminoheptanedioate + Succinate in the cytosol. Succinyl-diaminopimelate desuccinylase (EC 3.5.1.18), encoded by k141_274_74. Rhea 22608, 22609; KEGG R02734; MetaNetX MNXR104300.
- LL-2,6-Diaminoheptanedioate ⇌ Meso-2,6-Diaminoheptanedioate in the cytosol. Diaminopimelate epimerase (EC 5.1.1.7), encoded by k141_202_170. Rhea 15393, 15394; KEGG R02735; MetaNetX MNXR97143.
- Meso-2,6-Diaminoheptanedioate + H+ → CO2 + L-Lysine in the cytosol. Diaminopimelate decarboxylase (EC 4.1.1.20), encoded by k141_12_79 or k141_202_14. Rhea 15101, 15102; KEGG R00451; MetaNetX MNXR97141.
- H+ + L-Lysine → 1,5-Diaminopentane + CO2 in the cytosol. Lysine decarboxylase (EC 4.1.1.18), encoded by k141_69_6. Rhea 22352, 22353; KEGG R00462; MetaNetX MNXR101256.
- L-Allo-threonine → Acetaldehyde + Glycine in the cytosol. L-allo-Threonine Aldolase, encoded by k141_68_113 or k141_99_83.
- H2O + O-Phospho-L-homoserine → Phosphate + L-Threonine in the cytosol. Threonine synthase (EC 4.2.3.1), encoded by k141_0_39. Rhea 10840, 10841; KEGG R01466; MetaNetX MNXR104846.
- L-Threonine → Acetaldehyde + Glycine in the cytosol. Threonine aldolase (EC 4.1.2.48, 4.1.2.5), encoded by k141_68_113 or k141_99_83. Rhea 19625, 19626; KEGG R00751; MetaNetX MNXR104833.

Genes: k141_234_10, k141_0_37, k141_202_13, k141_260_18, k141_12_79, k141_202_14, k141_202_170, k141_69_75, k141_68_75, k141_69_6, k141_274_74, k141_0_49, k141_110_23, k141_234_80, k141_273_19, k141_68_13, k141_68_113, k141_99_83, k141_0_39